Vitamin B6 metabolism in Escherichia coli KTE200
Subsystem of AGORA2 Escherichia coli KTE200, a genome-scale metabolic model of Escherichia coli KTE200, version 2.01. It holds 15 reactions and 19 genes.

reaction | equation | compartment | EC | gene rule | PMID
Erythrose 4-phosphate dehydrogenase | D-Erythrose 4-phosphate + H2O + NAD+ <-> 4-Phospho-D-erythronate + 2 H+ + NADH | cytosol | 1.2.1.72 | 1181746.3.1927.peg | -
Erythronate 4-phosphate (4per) dehydrogenase | 4-Phospho-D-erythronate + NAD+ <-> H+ + NADH + 2-Oxo-3-hydroxy-4-phosphobutanoate | cytosol | 1.1.1.290 | 1181746.3.2924_3.peg | -
O-Phospho-4-hydroxy-L-threonine:2-oxoglutarate aminotransferase | L-glutamate + 2-Oxo-3-hydroxy-4-phosphobutanoate <-> 2-Oxoglutarate + O-Phospho-4-hydroxy-L-threonine | cytosol | 2.6.1.52 | 1181746.3.1363.peg | -
4-Hydroxy-L-threonine synthase | H2O + O-Phospho-4-hydroxy-L-threonine -> 4-Hydroxy-L-threonine + phosphate | cytosol | 4.2.3.1 | WP_000781055.1 or A15A_RS22965 | -
NAD-dependent threonine 4-phosphate dehydrogenase | NAD+ + O-Phospho-4-hydroxy-L-threonine <-> 2-Amino-3-oxo-4-phosphonooxybutyrate + H+ + NADH | cytosol | 1.1.1.262 | 1181746.3.373_6.peg | -
4-hydroxythreonine-4-phosphate dehydrogenase | 2-Amino-3-oxo-4-phosphonooxybutyrate + H+ -> 3-Amino-2-oxopropyl phosphate + CO2 | cytosol | 1.1.1.262 | WP_000241280.1 or A15A_RS22735 | -
pyridoxine 5-phosphate synthase | 3-Amino-2-oxopropyl phosphate + 1-deoxy-D-xylulose 5-phosphate -> 2 H2O + H+ + Pyridoxine 5-phosphate + phosphate | cytosol | 2.6.99.2 | 1181746.3.3205.peg | -
Pyridoxine 5-Phosphate Oxidase | O2 + Pyridoxine 5-phosphate -> Hydrogen peroxide + Pyridoxal 5-phosphate | cytosol | 1.4.3.5 | 1181746.3.2189.peg | -
Pyridoxal 5-Phosphate Phosphatase | H2O + Pyridoxal 5-phosphate -> phosphate + Pyridoxal | cytosol | 3.1.3.74 | 1181746.3.1160_16.peg | -
Pyridoxal Kinase | ATP + Pyridoxal -> ADP + H+ + Pyridoxal 5-phosphate | cytosol | 2.7.1.35 | 1181746.3.2187_11.peg or 1181746.3.3005_11.peg | -
pyridoxine 5-phosphate oxidase (anaerboic | NAD+ + Pyridoxine 5-phosphate -> H+ + NADH + Pyridoxal 5-phosphate | cytosol | 1.4.3.5 | - | -
4-(phosphonooxy)threonine:NAD oxidoreductase | NAD+ + O-Phospho-4-hydroxy-L-threonine <-> 3-Amino-2-oxopropyl phosphate + CO2 + NADH | cytosol | - | WP_000241280.1 or A15A_RS22735 | -
Pyridoxamine Kinase | ATP + Pyridoxamine -> ADP + H+ + Pyridoxamine 5-phosphate | cytosol | 2.7.1.35 | (WP_001302086.1 or A15A_RS14065 or A15A_RS10110) or (A15A_RS22970 or WP_000241652.1) | -
Pyridoxamine 5-Phosphate Oxidase | H2O + O2 + Pyridoxamine 5-phosphate -> Hydrogen peroxide + Ammonium + Pyridoxal 5-phosphate | cytosol | 1.4.3.5 | A15A_RS14055 | -
Pyridoxine Kinase | ATP + Pyridoxine -> ADP + H+ + Pyridoxine 5-phosphate | cytosol | 2.7.1.35 | (WP_001302086.1 or A15A_RS14065 or A15A_RS10110) or (WP_000241652.1 or A15A_RS22970) | -

Genes: WP_000781055.1, A15A_RS22965, WP_000241280.1, A15A_RS22735, 1181746.3.1927.peg, 1181746.3.1363.peg, 1181746.3.2189.peg, 1181746.3.3205.peg, 1181746.3.2924_3.peg, 1181746.3.373_6.peg, A15A_RS14055, WP_001302086.1, A15A_RS14065, A15A_RS10110, A15A_RS22970, WP_000241652.1, 1181746.3.2187_11.peg, 1181746.3.3005_11.peg, 1181746.3.1160_16.peg